One subsystem of 220927.3 (emmamglass/ProbioticsAndWomensHealth), a genome-scale metabolic model of Mycobacterium saskatchewanense: 10 reactions and 31 genes.
The model file names no subsystems; reactions are grouped by the subsystem or pathway that their identifiers have in BiGG, VMH, KEGG or MetaCyc, so a group may be only a fragment of its pathway.
The model names genes by KEGG entries, such as spse:SULPSESMR1_03820. These are probably homologs, not this organism's own genes.

- (S,S)-2,3-Butanediol + NAD <-> NADH + H+ + ACTN in the cytosol. (S,S)-Butane-2,3-diol:NAD+ oxidoreductase (EC 1.1.1.76), encoded by spse:SULPSESMR1_03820 or sphd:HY78_08930 or spht:K426_28490 or rpx:Rpdx1_2744 or bdf:WI26_21005 or mmal:CKJ54_00390 or pht:BLM14_26745 or bsm:BSM4216_0612 or mtim:DIR46_04435 or phb:HYN04_12475 or fal:FRAAL4026 or rhl:LPU83_pLPU83d1725 or mshg:MSG_02480 or ccj:UL81_02795 or scw:TU94_03715 or pset:THL1_4406 or sphr:BSY17_3782.
- ACTN + NAD <-> DTYL + NADH + H+ in the cytosol. Acetoin:NAD+ oxidoreductase (EC 1.1.1.-, 1.1.1.304, 1.1.1.5), encoded by spse:SULPSESMR1_03820 or sphd:HY78_08930 or spht:K426_28490 or rpx:Rpdx1_2744 or bdf:WI26_21005 or mmal:CKJ54_00390 or pht:BLM14_26745 or bsm:BSM4216_0612 or mtim:DIR46_04435 or phb:HYN04_12475 or fal:FRAAL4026 or rhl:LPU83_pLPU83d1725 or mshg:MSG_02480 or ccj:UL81_02795 or scw:TU94_03715 or pset:THL1_4406 or sphr:BSY17_3782.
- (-)-acetoin + NAD <-> NADH + H+ + DTYL in the cytosol. (R)-Acetoin:NAD+ oxidoreductase (EC 1.1.1.303), encoded by bsm:BSM4216_0612 or scw:TU94_03715 or mhyd:GTQ55_06805.
- BDOH + NAD <-> NADH + H+ + ACTN in the cytosol. (R,R)-Butane-2,3-diol:NAD+ oxidoreductase (EC 1.1.1.4), encoded by bsm:BSM4216_0612 or scw:TU94_03715 or mhyd:GTQ55_06805.
- Butanal + NAD + CoA <-> NADH + H+ + Butyryl-CoA in the cytosol. butanal dehydrogenase (EC 1.2.1.10, 1.2.1.57, 1.2.1.87), encoded by mll:B1R94_19670 or mpa:MAP_0532 or stsi:A4E84_36450.
- Butyryl-CoA + Phosphate <-> Butanoylphosphate + CoA in the cytosol. Butanoyl-Coa:Phosphate Butanoyltransferase (EC 2.3.1.19), encoded by gbm:Gbem_3151.
- 4-Hydroxybutanoate + Acetyl-CoA <-> 4-Hydroxybutyryl-CoA + Acetate in the cytosol. RXN-8889 (EC 2.8.3.-), encoded by mste:MSTE_02645 or dal:Dalk_4382 or arf:AR1Y2_2846 or dbr:Deba_0084 or dov:DSCO28_26200.
- (S)-2-Hydroxyglutarate + Acetyl-CoA <-> 2-Hydroxyglutaryl-CoA + Acetate in the cytosol. (E)-Glutaconate CoA-transferase (EC 2.8.3.12), encoded by myo:OEM_05250 or sini:GT972_08450.
- ATP + CoA + Acetoacetate -> PPi + AMP + H+ + Acetoacetyl-CoA in the cytosol. Acetoacetate:CoA ligase (AMP-forming) (EC 6.2.1.16), encoded by mshg:MSG_00576.
- H+ + (2S)-2-hydroxy-2-methyl-3-oxobutanoate -> CO2 + (-)-acetoin in the cytosol. (S)-2-Hydroxy-2-Methyl-3-Oxobutanoate Carboxy-Lyase (EC 4.1.1.5), encoded by mmi:MMAR_1507.

Subsystem: Butanoate metabolism